# Pentose and glucuronate interconversions - Lacticaseibacillus rhamnosus LOCK900
KEGG pathway lro00040
Organism: Lacticaseibacillus rhamnosus LOCK900 (Prokaryotes > Bacteria > Bacilli > Lacticaseibacillus)
The steps and any description are KEGG's general ones. This genome's genes are matched to them by orthology.
Class: Metabolism > Carbohydrate metabolism

Glucuronate degradation, glucuronate => pyruvate + glyceraldehyde-3P (module M00061, complete in this genome):
1. D-Glucuronate <=> D-Fructuronate (R01482, EC 5.3.1.12). Catalysed by glucuronate isomerase: LOCK900_0050.
2. D-Fructuronate <=> D-Mannonate. D-Mannonate + NAD+ <=> D-Fructuronate + NADH + H+ (R02454, EC 1.1.1.57). Catalysed by fructuronate reductase: LOCK900_0052.
3. D-Mannonate <=> 2-Dehydro-3-deoxy-D-gluconate. D-Mannonate <=> 2-Dehydro-3-deoxy-D-gluconate + H2O (R05606, EC 4.2.1.8). Catalysed by mannonate dehydratase: LOCK900_0051.
4. 2-Dehydro-3-deoxy-D-gluconate <=> 2-Dehydro-3-deoxy-6-phospho-D-gluconate. ATP + 2-Dehydro-3-deoxy-D-gluconate <=> ADP + 2-Dehydro-3-deoxy-6-phospho-D-gluconate (R01541, EC 2.7.1.45). Catalysed by 2-dehydro-3-deoxygluconokinase: LOCK900_0049, LOCK900_0056, LOCK900_2692.
5. 2-Dehydro-3-deoxy-6-phospho-D-gluconate <=> Pyruvate + D-Glyceraldehyde 3-phosphate. 2-Dehydro-3-deoxy-6-phospho-D-gluconate <=> D-Glyceraldehyde 3-phosphate + Pyruvate (R05605, EC 4.1.2.14). Catalysed by 2-dehydro-3-deoxyphosphogluconate aldolase / (4S)-4-hydroxy-2-oxoglutarate aldolase: LOCK900_0048, LOCK900_0444.

Further reactions:
* beta-D-Glucuronoside => D-Glucuronate. H2O + beta-D-Glucuronoside <=> D-Glucuronate + Alcohol (R01478, EC 3.2.1.31). Catalysed by beta-glucuronidase: LOCK900_0045.
* D-Xylulose <=> D-Xylulose 5-phosphate. ATP + D-Xylulose <=> ADP + D-Xylulose 5-phosphate (R01639, EC 2.7.1.17). Catalysed by xylulokinase: LOCK900_0178, LOCK900_0434.
* D-Glucose 1-phosphate => UDP-glucose. UTP + D-Glucose 1-phosphate <=> Diphosphate + UDP-glucose (R00289, EC 2.7.7.9). Catalysed by UTP--glucose-1-phosphate uridylyltransferase: LOCK900_1029.
* D-Galacturonate <=> D-Tagaturonate (R01983, EC 5.3.1.12). Catalysed by glucuronate isomerase: LOCK900_0050.
* 3-Dehydro-L-gulonate => 3-Dehydro-L-gulonate 6-phosphate. 3-Dehydro-L-gulonate + ATP <=> 3-Dehydro-L-gulonate 6-phosphate + ADP (R07127, EC 2.7.1.53). Catalysed by L-xylulokinase: LOCK900_0384.
* 3-Dehydro-L-gulonate 6-phosphate => L-Xylulose 5-phosphate. 3-Dehydro-L-gulonate 6-phosphate + H+ <=> L-Xylulose 5-phosphate + CO2 (R07125, EC 4.1.1.85). Catalysed by 3-dehydro-L-gulonate-6-phosphate decarboxylase: LOCK900_2729.
* L-Xylulose <=> L-Xylulose 5-phosphate. ATP + L-Xylulose <=> ADP + L-Xylulose 5-phosphate (R01901, EC 2.7.1.53). Catalysed by L-xylulokinase: LOCK900_0384.
* L-Xylulose <=> L-Xylulose 1-phosphate. ATP + L-Xylulose <=> ADP + L-Xylulose 1-phosphate (R01902, EC 2.7.1.5). Catalysed by rhamnulokinase: LOCK900_2671.
* L-Xylulose 1-phosphate <=> Glycerone phosphate + Glycolaldehyde (R01785, EC 4.1.2.19). Catalysed by rhamnulose-1-phosphate aldolase: LOCK900_1931, LOCK900_2668.
* D-Xylulose <=> D-Lyxose (R01898, EC 5.3.1.15). Catalysed by D-lyxose ketol-isomerase: LOCK900_0433.
* 5-Dehydro-4-deoxy-D-glucuronate <=> (4S)-4,6-Dihydroxy-2,5-dioxohexanoate (R04383, EC 5.3.1.17). Catalysed by 4-deoxy-L-threo-5-hexosulose-uronate ketol-isomerase: LOCK900_2690.
* 2-Dehydro-3-deoxy-D-gluconate <=> (4S)-4,6-Dihydroxy-2,5-dioxohexanoate. 2-Dehydro-3-deoxy-D-gluconate + NAD+ <=> (4S)-4,6-Dihydroxy-2,5-dioxohexanoate + NADH + H+ (R01542, EC 1.1.1.127). Catalysed by 2-dehydro-3-deoxy-D-gluconate 5-dehydrogenase: LOCK900_2691.
* D-Ribulose 5-phosphate <=> D-Xylulose 5-phosphate (R01529, EC 5.1.3.1). Catalysed by ribulose-phosphate 3-epimerase: LOCK900_1608, LOCK900_2136.
* D-Ribulose 1-phosphate <=> Glycerone phosphate + Glycolaldehyde (R12696, EC 4.1.2.17). Catalysed by L-fuculose-phosphate aldolase: LOCK900_0407, LOCK900_2662.
* L-Ribulose 5-phosphate <=> L-Xylulose 5-phosphate (R03244, EC 5.1.3.22). Catalysed by L-ribulose-5-phosphate 3-epimerase: LOCK900_2727.
* L-Ribulose 5-phosphate <=> D-Xylulose 5-phosphate (R05850, EC 5.1.3.4). Catalysed by L-ribulose-5-phosphate 4-epimerase: LOCK900_2724.

Modules complete in this genome:
* Glucuronate degradation, glucuronate => pyruvate + glyceraldehyde-3P (M00061)
